Organism: Saccharomyces cerevisiae
Category: Metabolic

Summary
The biosynthesis of cardiolipin (CL) begins in the endoplasmic reticulum. Glycerone phosphate interacts with an NADPH resulting in the release of NADP and glycerol 3-phosphate. Glycerol 3-phosphate reacts with glycerol-3-phosphate O-acyltransferase resulting in the release of 1-acyl-sn-glycerol 3-phosphate (lysophosphatidic acid or LysoPA). The resulting compound reacts with an acyl-CoA via lysophosphatidate acyltransferase, resulting in the release of a phosphatidic acid (PA or 1,2-diacyl-sn-glycerol 3-phosphate). Phosphatidic acid is transported to the mitochondrial outer membrane. Once in, it gets transported into the mitochondrial inner membrane. The phosphatidic acid reacts with cytidine triphosphate through a phosphatidate cytidyltransferase resulting in the release of a CDP-diacylglycerol (CDP-DG). The resulting compound reacts with a glycerol 3-phosphate through a CDP-diacylglycerol-glycerol-3-phosphate 3-phosphatidyltransferase resulting in the release of cytidine monophosphate and phosphatidylglycerophosphate (PGP). PGP reacts with phosphatidylglycerophosphatase GEP4 resulting in the release of phosphatidylglycerol (PG). PG reacts with a CDP-DG through a cardiolipin synthase resulting in the release of CL and cytidine monophosphate. Cardiolipin remodelling begins with the removal of an acyl chain to form 1-monolysocardiolipin (1-MLCL) via the lipase Cld1p. This is followed by the enzyme Taz1p transferring an acyl chain from a phospholipid (e.g. phosphatidylcholine) to reform cardiolipin.

Reactions
1. Hydrogen Ion + Glycerone phosphate + NADPH => NADP + Glycerol 3-phosphate
2. (2E)-Hexadecenoyl-CoA + Glycerol 3-phosphate => Coenzyme A + 1-palmitoylglycerol 3-phosphate; enzyme: Glycerol-3-phosphate O-acyltransferase (GPT2, SCT1)
3. Palmityl-CoA + 1-palmitoylglycerol 3-phosphate => Coenzyme A + PA(14:1(11Z)/16:1(11Z)); enzyme: oleoyl-CoA: lysophosphatidate acyltransferase (LOA1, ALE1, TGL4, SLC1, TGL5)
4. Transport: PA(14:1(11Z)/16:1(11Z)) [Endoplasmic Reticulum] => PA(14:1(11Z)/16:1(11Z)) [Mitochondrial Outer Membrane]; transporter: ERMES COMPLEX (MMM1, MDM12, MDM10, MDM34)
5. Transport: PA(14:1(11Z)/16:1(11Z)) [Mitochondrial Outer Membrane] => PA(14:1(11Z)/16:1(11Z)) [Inner Membrane]; transporter: Ups1/Mdm35p heterodimer (UPS1, MDM35)
6. Cytidine triphosphate + Hydrogen Ion + PA(14:1(11Z)/16:1(11Z)) => CDP-DG(14:1(11Z)/16:1(11Z)) + Pyrophosphate; enzyme: Phosphatidate cytidylyltransferase (CDS1, TAM41); EC 2.7.7.41
7. CDP-DG(14:1(11Z)/16:1(11Z)) + Glycerol 3-phosphate => Cytidine monophosphate + Hydrogen Ion + PGP(14:1(11Z)/16:1(11Z)); enzyme: CDP-diacylglycerol--glycerol-3-phosphate 3-phosphatidyltransferase (PGS1); EC 2.7.8.5
8. Water + PGP(14:1(11Z)/16:1(11Z)) => PG(14:1(11Z)/16:1(11Z)) + Phosphate; enzyme: Phosphatidylglycerophosphatase GEP4, mitochondrial (GEP4); EC 3.1.3.27
9. PG(14:1(11Z)/16:1(11Z)) + CDP-DG(18:0/24:1(9Z)) => Cytidine monophosphate + Hydrogen Ion + CL(14:1(11Z)/16:1(11Z)/18:0/24:1(9Z)); enzyme: Cardiolipin synthase (CMP-forming) (CRD1); EC 2.7.8.41
10. CL(14:1(11Z)/16:1(11Z)/18:0/24:1(9Z)) => CL(14:1(11Z)/16:1(11Z)/18:0/24:1(9Z)) (the change is not specified)
11. CL(14:1(11Z)/16:1(11Z)/18:0/24:1(9Z)) => 1-MLCL(0:0/16:0/16:0/16:0); enzyme: lipase Cldp1 (CENPK1137D_3078)
12. 1-MLCL(0:0/16:0/16:0/16:0) => 2-MLCL(16:0/16:0/16:0/0:0)
13. 2-MLCL(16:0/16:0/16:0/0:0) => 2-MLCL(16:0/16:0/16:0/0:0) (the change is not specified)
14. 2-MLCL(16:0/16:0/16:0/0:0) => CL(14:1(11Z)/16:1(11Z)/18:0/24:1(9Z)); enzyme: transacylase Taz1p (CENPK1137D_1833)

Proteins
Glycerol-3-phosphate O-acyltransferase 2 (GPT2, P36148); Glycerol-3-phosphate O-acyltransferase 1 (SCT1, P32784); acyl-CoA:lyso-phospholipid acyltransferase (ALE1, Q08548); Probable 1-acyl-sn-glycerol-3-phosphate acyltransferase (SLC1, P33333); Lipase 4 (TGL4, P36165); Lysophosphatidic acid:oleoyl-CoA acyltransferase 1 (LOA1, Q06508); Lipase 5 (TGL5, Q12043); CDP-diacylglycerol--glycerol-3-phosphate 3-phosphatidyltransferase (PGS1, P25578); Phosphatidate cytidylyltransferase, mitochondrial (TAM41, P53230); Phosphatidylglycerophosphatase GEP4, mitochondrial (GEP4, P38812); Protein UPS1, mitochondrial (UPS1, Q05776); Mitochondrial distribution and morphology protein 34 (MDM34, P53083); Phosphatidate cytidylyltransferase (CDS1, P38221); Mitochondrial distribution and morphology protein 35 (MDM35, O60200); Maintenance of mitochondrial morphology protein 1 (MMM1, P41800); Mitochondrial distribution and morphology protein 10 (MDM10, P18409); Mitochondrial distribution and morphology protein 12 (MDM12, Q92328); Cardiolipin synthase (CMP-forming) (CRD1, Q07560); lipase Cldp1 (CENPK1137D_3078, N1P9W4); transacylase Taz1p (CENPK1137D_1833, N1NWI7)

Metabolites
(2E)-Hexadecenoyl-CoA; 1-MLCL(0:0/16:0/16:0/16:0); 1-palmitoylglycerol 3-phosphate; 2-MLCL(16:0/16:0/16:0/0:0); CDP-DG(14:1(11Z)/16:1(11Z)); CDP-DG(18:0/24:1(9Z)); CL(14:1(11Z)/16:1(11Z)/18:0/24:1(9Z)); Coenzyme A; Cytidine monophosphate; Cytidine triphosphate; Glycerol 3-phosphate; Glycerone phosphate; Hydrogen Ion; NADP; NADPH; PA(14:1(11Z)/16:1(11Z)); PG(14:1(11Z)/16:1(11Z)); PGP(14:1(11Z)/16:1(11Z)); Palmityl-CoA; Phosphate; Pyrophosphate; Water

Pathway: Cardiolipin Biosynthesis CL(14:1(11Z)/16:1(11Z)/18:0/24:1(9Z)) (SMP0009250, PW010108)